Pathway: Degradation of aromatic compounds - Erythrobacter aureus
KEGG pathway err01220
Organism: Erythrobacter aureus (Prokaryotes > Bacteria > Alphaproteobacteria > Erythrobacter)
Projected from a reference pathway through KEGG orthologs, so not all of it need apply to this organism.
Only part of this genome's gene assignments is listed here.
Class: Pathway map

Microorganisms are known to be capable of degrading diverse chemical substances including man-made chemicals in the environment that are mostly aromatic compounds. This diagram illustrates combination patterns of reaction modules for biodegradation of aromatic compounds, consisting of three main types of ring dihydroxylation modules, followed by meta- or ortho-cleavage modules, together with an optional preprocessing module for converting methyl group to carboxyl group on the aromatic ring.

Reactions
- trans-Cinnamate => cis-3-(3-Carboxyethenyl)-3,5-cyclohexadiene-1,2-diol. trans-Cinnamate + Oxygen + NADH + H+ <=> cis-3-(3-Carboxyethenyl)-3,5-cyclohexadiene-1,2-diol + NAD+ (R06783, EC 1.14.12.19). Catalysed by 3-phenylpropionate/trans-cinnamate dioxygenase ferredoxin reductase component: DVR09_01925.
- epsilon-Caprolactone => 6-Hydroxyhexanoic acid. epsilon-Caprolactone + H2O <=> 6-Hydroxyhexanoic acid (R03751, EC 3.1.1.83). Catalysed by epsilon-lactone hydrolase: DVR09_00325.
- 3,4-Dihydroxy-9,10-secoandrosta-1,3,5(10)-triene-9,17-dione => 3-Hydroxy-5,9,17-trioxo-4,5:9,10-disecoandrosta-1(10),2-dien-4-oate. 3,4-Dihydroxy-9,10-secoandrosta-1,3,5(10)-triene-9,17-dione + Oxygen <=> 3-Hydroxy-5,9,17-trioxo-4,5:9,10-disecoandrosta-1(10),2-dien-4-oate (R04597, EC 1.13.11.25). Catalysed by 3,4-dihydroxy-9,10-secoandrosta-1,3,5(10)-triene-9,17-dione 4,5-dioxygenase: DVR09_05400.
- (4R,7R)-4-Isopropenyl-7-methyl-2-oxo-oxepanone => (3R)-6-Hydroxy-3-isopropenyl-heptanoate. (4R,7R)-4-Isopropenyl-7-methyl-2-oxo-oxepanone + H2O <=> (3R)-6-Hydroxy-3-isopropenyl-heptanoate (R06390, EC 3.1.1.83). Catalysed by epsilon-lactone hydrolase: DVR09_00325.
- Phenylpropanoate => cis-3-(Carboxy-ethyl)-3,5-cyclo-hexadiene-1,2-diol. Phenylpropanoate + Oxygen + NADH + H+ <=> cis-3-(Carboxy-ethyl)-3,5-cyclo-hexadiene-1,2-diol + NAD+ (R06782, EC 1.14.12.19). Catalysed by 3-phenylpropionate/trans-cinnamate dioxygenase ferredoxin reductase component: DVR09_01925.
- 1-Hydroxymethylnaphthalene => 1-Naphthaldehyde. 1-Hydroxymethylnaphthalene + NAD+ <=> 1-Naphthaldehyde + NADH + H+ (R06917, EC 1.1.1.1). Catalysed by S-(hydroxymethyl)glutathione dehydrogenase / alcohol dehydrogenase: DVR09_00240, DVR09_14475.
- (2-Naphthyl)methanol => 2-Naphthaldehyde. (2-Naphthyl)methanol + NAD+ <=> 2-Naphthaldehyde + NADH + H+ (R06927, EC 1.1.1.1). Catalysed by S-(hydroxymethyl)glutathione dehydrogenase / alcohol dehydrogenase: DVR09_00240, DVR09_14475.
